One subsystem of AGORA2 Enterococcus faecium UAA1019, a genome-scale metabolic model of Enterococcus faecium UAA1019, version 2.01: 7 reactions and 6 genes.

1. 4-hydroxy-tetrahydrodipicolinate synthase
   L-Aspartate 4-semialdehyde + Pyruvate <=> 4-hydroxy-tetrahydrodipicolinate + H2O + H+  (cytosol)
   Genes: 1158547.3.473.peg

2. 4-hydroxy-tetrahydrodipicolinate reductase
   4-hydroxy-tetrahydrodipicolinate + H+ + NADH <=> H2O + NAD+ + 2,3,4,5-Tetrahydrodipicolinate  (cytosol)
   Genes: 1158547.3.474.peg

3. L,L-diaminopimelate aminotransferase (irreversible)
   L-glutamate + H2O + H+ + 2,3,4,5-Tetrahydrodipicolinate => LL-2,6-Diaminoheptanedioate + 2-Oxoglutarate  (cytosol)
   Genes: 1158547.3.475.peg

4. diaminopimelate epimerase, EC 5.1.1.7
   LL-2,6-Diaminoheptanedioate <=> meso-2,6-Diaminoheptanedioate  (cytosol)
   Genes: U9Q_RS13220

5. Acetyl-L,L-diaminopimelate aminotransferase, EC 2.6.1.-
   2-Oxoglutarate + N6-Acetyl-LL-2,6-diaminoheptanedioate <=> N Acetyl L 2 amino 6 oxopimelate + L-glutamate  (cytosol)
   Genes: 1158547.3.478.peg

6. N-acetyl-L,L-diaminopimelate deacetylase irreversible
   H2O + N6-Acetyl-LL-2,6-diaminoheptanedioate => LL-2,6-Diaminoheptanedioate + Acetate  (cytosol)
   Genes: 1158547.3.472_17.peg

7. lysine decarboxylase, EC 4.1.1.18
   H+ + L-lysine => 1,5-Diaminopentane + CO2  (cytosol)

Subsystem: Lysine metabolism